One subsystem of Path2Models BMID000000140723, a genome-scale metabolic model of Salmonella dublin (strain CT_02021853): 1 reaction and 1 gene.
The model assigns no subsystems; reactions are grouped by the KEGG pathway of their KEGG reaction, so a group may be only a fragment of its pathway. Arrows are two-way because the pipeline did not curate directions.

- CoA + acetoacetyl-CoA(4-) ⇌ 2 acetyl-CoA(4-) in the intracellular. Acetyl-CoA:acetyl-CoA C-acetyltransferase (EC 2.3.1.16, 2.3.1.9), encoded by SeD_A3352.

Subsystem: Synthesis and degradation of ketone bodies